One subsystem of SRR22360833_bin.13 (ParkinsonLab/Chicken_microbiome), a genome-scale metabolic model of an organism or community that the file does not name: 5 reactions and 2 genes.

1. Isocitrate:NAD+ oxidoreductase (decarboxylating), EC 1.1.1.87, 1.1.1.286
   NAD + Isocitrate → CO2 + NADH + 2-Oxoglutarate  (cytosol)
   Genes: k141_168024_4705_3566

2. L-2-Aminoadipate:2-oxoglutarate aminotransferase, EC 2.6.1.39
   2-Oxoglutarate + L-2-Aminoadipate ⇌ L-Glutamate + 2-Oxoadipate  (cytosol)
   Genes: k141_185913_2677_1505

3. (1R,2S)-1-hydroxybutane-1,2,4-tricarboxylate:NAD+ oxidoreductase (decarboxylating), EC 1.1.1.87, 1.1.1.286
   NAD + Homoisocitrate → CO2 + NADH + 2-Oxoadipate  (cytosol)
   Genes: k141_168024_4705_3566

4. Isocitrate:NAD+ oxidoreductase (decarboxylating), EC 1.1.1.87, 1.1.1.286
   NAD + D-threo-Isocitric acid → CO2 + NADH + 2-Oxoglutarate  (cytosol)
   Genes: k141_168024_4705_3566

5. Isocitrate:NAD+ oxidoreductase (decarboxylating), EC 1.1.1.87, 1.1.1.286
   NAD + D-erythro-Isocitric acid → CO2 + NADH + 2-Oxoglutarate  (cytosol)
   Genes: k141_168024_4705_3566

Genes: k141_168024_4705_3566, k141_185913_2677_1505

Subsystem: L-lysine biosynthesis V